One subsystem of Path2Models BMID000000140486, a genome-scale metabolic model of Legionella pneumophila (strain Lens): 1 reaction and 1 gene.
The model assigns no subsystems; reactions are grouped by the KEGG pathway of their KEGG reaction, so a group may be only a fragment of its pathway. Arrows are two-way because the pipeline did not curate directions.

1. R06891, EC 1.1.1.-
   H(+) + NADH(2-) + 4'-hydroxyacetophenone <-> 4-(1-hydroxyethyl)phenol + NAD(+)  (intracellular)
   Genes: lpl2176
   KEGG R06891

Subsystem: Bisphenol degradation